1018 (emmaatlls/git_repository_emma): PHAs Metabolism
Organism: an organism or community that the file does not name
96 reactions and 7 genes.
The model file names no subsystems; reactions are grouped by the subsystem or pathway that their identifiers have in BiGG, VMH, KEGG or MetaCyc, so a group may be only a fragment of its pathway.

1. 3 Hydroxyacyl ACPCoA Transacylase (3HAACOAT140)
   (R)-3-Hydroxytetradecanoyl-[acyl-carrier protein] + CoA ⇌ Acyl carrier protein + (R)-3-hydroxytetradecanoyl-coa  (cytosol)
   MetaNetX MNXR94872

2. 3 hydroxyacyl Coa dehydratase   3R  3 hydroxytetradecanoyl CoA (RECOAH6)
   (R)-3-hydroxytetradecanoyl-coa ⇌ H2O + Trans-Tetradec-2-enoyl-CoA  (cytosol)
   Genes: ALHEKM_01843

3. R hydroxy acyl CoA thioesterase  C140 (RHACOAE140)
   (R)-3-hydroxytetradecanoyl-coa + H2O → 3 Hydroxytetradecanoic acid + CoA + H+  (cytosol)
   Genes: ALHEKM_06077

4. R 3 Hydroxyacid Acyl CoA Synthetase  C140 (ACSPHAC140)
   3 Hydroxytetradecanoic acid + ATP + CoA → (R)-3-hydroxytetradecanoyl-coa + AMP + Diphosphate  (cytosol)
   Genes: ALHEKM_00596 or ALHEKM_01595 or ALHEKM_06047

5. 3R  3 Hydroxyacyl CoANADP oxidoreductase (RHACOAR140), EC 1.1.1.36
   3-Oxotetradecanoyl-CoA + H+ + NADPH ⇌ (R)-3-hydroxytetradecanoyl-coa + NADP+  (cytosol)
   Genes: ALHEKM_04158
   MetaNetX MNXR104022

6. R 3 Hydroxyacid Acyl CoA Synthetase  C40 (ACSPHAC40)
   ATP + (R)-3-Hydroxybutanoate + CoA → (R)-3-Hydroxybutyryl-CoA + AMP + Diphosphate  (cytosol)
   Genes: ALHEKM_00596 or ALHEKM_01595 or ALHEKM_06047

7. 3 Hydroxy 4 Acetylthiobutanoyl CoA Hydrolase (HATBH)
   3 Hydroxy 4 acetylthiobutanyl CoA + H2O → 3 Hydroxy 4 acetylthiobutanoic acid + CoA + H+  (cytosol)
   Genes: ALHEKM_06077

8. 3R  3 Hydroxyacyl CoANADP oxidoreductase (RHACOAR100), EC 1.1.1.36
   3-Oxodecanoyl-CoA + H+ + NADPH ⇌ (R)-Hydroxydecanoyl-CoA + NADP+  (cytosol)
   Genes: ALHEKM_04158
   MetaNetX MNXR104020

9. 3 hydroxyacyl Coa dehydratase   3R  3 hydroxydecanoyl CoA (RECOAH4)
   (R)-Hydroxydecanoyl-CoA ⇌ Trans-Dec-2-enoyl-CoA + H2O  (cytosol)
   Genes: ALHEKM_01843

10. R hydroxy acyl CoA thioesterase  C100 (RHACOAE100)
   (R)-Hydroxydecanoyl-CoA + H2O → 3 hydroxydecanoic acid + CoA + H+  (cytosol)
   Genes: ALHEKM_06077

11. R 3 Hydroxyacid Acyl CoA Synthetase  C100 (ACSPHAC100)
   3 hydroxydecanoic acid + ATP + CoA → (R)-Hydroxydecanoyl-CoA + AMP + Diphosphate  (cytosol)
   Genes: ALHEKM_00596 or ALHEKM_01595 or ALHEKM_06047

12. 3R  3 Hydroxyacyl CoANADP oxidoreductase (RHACOAR101)
   3 oxo 4Z decenoyl CoA + H+ + NADPH ⇌ 3 Hydroxy 4Z decenoyl CoA + NADP+  (cytosol)
   Genes: ALHEKM_04158

13. 3 hydroxyacyl Coa dehydratase   R  3 hydroxy  4Z  decenyl CoA (RECOAH26)
   3 Hydroxy 4Z decenoyl CoA ⇌ 2 trans 4 cis decadienoyl CoA + H2O  (cytosol)
   Genes: ALHEKM_01843

14. R hydroxy phenyl acyl CoA thioesterase  C101 (RHACOAEP101)
   3 Hydroxy 4Z decenoyl CoA + H2O → 3 Hydroxy 4Z decenic acid + CoA + H+  (cytosol)
   Genes: ALHEKM_06077

15. R 3 Hydroxyacid Acyl CoA Synthetase  C101 (ACSPHAC101)
   3 Hydroxy 4Z decenic acid + ATP + CoA → 3 Hydroxy 4Z decenoyl CoA + AMP + Diphosphate  (cytosol)
   Genes: ALHEKM_00596 or ALHEKM_01595 or ALHEKM_06047

16. R  Hydroxyacyl CoANADP oxidoreductase (RHACOAR120)
   3-Oxododecanoyl-CoA + H+ + NADPH ⇌ (R)-3-Hydroxydodecanoyl-CoA + NADP+  (cytosol)
   Genes: ALHEKM_04158
   Rhea 45848, 45849; MetaNetX MNXR104021

17. 3 hydroxyacyl Coa dehydratase   3R  3 hydroxydodecanoyl CoA (RECOAH5)
   (R)-3-Hydroxydodecanoyl-CoA ⇌ Trans-Dodec-2-enoyl-CoA + H2O  (cytosol)
   Genes: ALHEKM_01843

18. R hydroxy acyl CoA thioesterase  C120 (RHACOAE120)
   (R)-3-Hydroxydodecanoyl-CoA + H2O → 3 Hydroxydodecanoic acid + CoA + H+  (cytosol)
   Genes: ALHEKM_06077

19. R 3 Hydroxyacid Acyl CoA Synthetase  C120 (ACSPHAC120)
   3 Hydroxydodecanoic acid + ATP + CoA → (R)-3-Hydroxydodecanoyl-CoA + AMP + Diphosphate  (cytosol)
   Genes: ALHEKM_00596 or ALHEKM_01595 or ALHEKM_06047

20. R  Hydroxyacyl CoANADP oxidoreductase (RHACOAR121d5)
   3 oxo 5Z dodedecenyl CoA + H+ + NADPH ⇌ (R)-Hydroxydodecanoyl-5-en-CoA + NADP+  (cytosol)
   Genes: ALHEKM_04158

21. 3 hydroxyacyl Coa dehydratase   3R  3 hydroxy  5Z  dodedecenyl CoA (RECOAH22)
   (R)-Hydroxydodecanoyl-5-en-CoA ⇌ Trans cis dodedeca 2 5 dienoyl CoA + H2O  (cytosol)
   Genes: ALHEKM_01843

22. R hydroxy acyl CoA thioesterase  C121 (RHACOAE121)
   (R)-Hydroxydodecanoyl-5-en-CoA + H2O → 3 Hydroxydodecanoic 5 en acid + CoA + H+  (cytosol)
   Genes: ALHEKM_06077

23. R 3 Hydroxyacid Acyl CoA Synthetase  C121 (ACSPHAC121)
   3 Hydroxydodecanoic 5 en acid + ATP + CoA → (R)-Hydroxydodecanoyl-5-en-CoA + AMP + Diphosphate  (cytosol)
   Genes: ALHEKM_00596 or ALHEKM_01595 or ALHEKM_06047

24. R  Hydroxyacyl CoANADP oxidoreductase (RHACOAR121d6)
   3 oxo 6Z dodedecenyl CoA + H+ + NADPH ⇌ 3 hydroxy 6Z dodedecenyl CoA + NADP+  (cytosol)
   Genes: ALHEKM_04158

25. 3 hydroxyacyl Coa dehydratase   R  3 hydroxy  6Z  dodedecenyl CoA (RECOAH25)
   3 hydroxy 6Z dodedecenyl CoA ⇌ Trans cis dodedec 2 6 dienoyl CoA + H2O  (cytosol)
   Genes: ALHEKM_01843

26. R hydroxy acyl CoA thioesterase  C121d6 (RHACOAE121d6)
   3 hydroxy 6Z dodedecenyl CoA + H2O → 3 Hydroxydodecanoic 6 en acid + CoA + H+  (cytosol)
   Genes: ALHEKM_06077

27. R 3 Hydroxyacid Acyl CoA Synthetase  C121d6 (ACSPHAC121d6)
   3 Hydroxydodecanoic 6 en acid + ATP + CoA → 3 hydroxy 6Z dodedecenyl CoA + AMP + Diphosphate  (cytosol)
   Genes: ALHEKM_00596 or ALHEKM_01595 or ALHEKM_06047

28. R  Hydroxyacyl CoANADP oxidoreductase (RHACOAR141d5)
   3 oxo 5Z tetradecenyl CoA + H+ + NADPH ⇌ 3 hydroxy 5Z tetradecenyl CoA + NADP+  (cytosol)
   Genes: ALHEKM_04158

29. 3 hydroxyacyl Coa dehydratase   3R  3 hydroxy  5Z  tetradecenyl CoA (RECOAH23)
   3 hydroxy 5Z tetradecenyl CoA ⇌ H2O + Trans cis tetradeca 2 5 dienoyl CoA  (cytosol)
   Genes: ALHEKM_01843

30. R hydroxy acyl CoA thioesterase  C141 (RHACOAE141d5)
   3 hydroxy 5Z tetradecenyl CoA + H2O → 3 hydroxy 5Z tetradecenic acid + CoA + H+  (cytosol)
   Genes: ALHEKM_06077

31. R 3 Hydroxyacid Acyl CoA Synthetase  C141 (ACSPHAC141d5)
   3 hydroxy 5Z tetradecenic acid + ATP + CoA → 3 hydroxy 5Z tetradecenyl CoA + AMP + Diphosphate  (cytosol)
   Genes: ALHEKM_00596 or ALHEKM_01595 or ALHEKM_06047

32. R  Hydroxyacyl CoANADP oxidoreductase (RHACOAR141d7)
   3 oxo 7Z tetradecenyl CoA + H+ + NADPH ⇌ (R)-3-hydroxy-cis-myristol-7-eoyl-CoA + NADP+  (cytosol)
   Genes: ALHEKM_04158

33. 3 hydroxyacyl Coa dehydratase   3R  3 hydroxy  7Z  tetradecenyl CoA (RECOAH21)
   (R)-3-hydroxy-cis-myristol-7-eoyl-CoA ⇌ H2O + Trans cis tetradeca 2 7 dienoyl CoA  (cytosol)
   Genes: ALHEKM_01843

34. R hydroxy acyl CoA thioesterase  C141 (RHACOAE141)
   (R)-3-hydroxy-cis-myristol-7-eoyl-CoA + H2O → 3 hydroxy cis myristol 7 en + CoA + H+  (cytosol)
   Genes: ALHEKM_06077

35. R 3 Hydroxyacid Acyl CoA Synthetase  C141 (ACSPHAC141)
   3 hydroxy cis myristol 7 en + ATP + CoA → (R)-3-hydroxy-cis-myristol-7-eoyl-CoA + AMP + Diphosphate  (cytosol)
   Genes: ALHEKM_00596 or ALHEKM_01595 or ALHEKM_06047

36. R  Hydroxyacyl CoANADP oxidoreductase (RHACOAR142)
   3 oxo 5Z 8Z tetradec dienyl CoA + H+ + NADPH ⇌ 3 hydroxy 5Z 8Z tetradecedienyl CoA + NADP+  (cytosol)
   Genes: ALHEKM_04158

37. 3 hydroxyacyl Coa dehydratase   3R  3 hydroxy 5Z 8Z  tetradecedienyl CoA (RECOAH24)
   3 hydroxy 5Z 8Z tetradecedienyl CoA ⇌ H2O + Trans cis cis tetradec 2 5 8 trienoyl CoA  (cytosol)
   Genes: ALHEKM_01843

38. R hydroxy acyl CoA thioesterase  C142 (RHACOAE142)
   3 hydroxy 5Z 8Z tetradecedienyl CoA + H2O → 3 hydroxy 5Z 8Z tetradecedienic acid + CoA + H+  (cytosol)
   Genes: ALHEKM_06077

39. R 3 Hydroxyacid Acyl CoA Synthetase  C142 (ACSPHAC142)
   3 hydroxy 5Z 8Z tetradecedienic acid + ATP + CoA → 3 hydroxy 5Z 8Z tetradecedienyl CoA + AMP + Diphosphate  (cytosol)
   Genes: ALHEKM_00596 or ALHEKM_01595 or ALHEKM_06047

40. 3R  3 Hydroxyacyl CoANADP oxidoreductase (RHACOAR60), EC 1.1.1.36
   3-Oxohexanoyl-CoA + H+ + NADPH ⇌ (R)-Hydroxyhexanoyl-CoA + NADP+  (cytosol)
   Genes: ALHEKM_04158
   MetaNetX MNXR104023

41. 3 hydroxyacyl Coa dehydratase   3R  3 hydroxyhexanoyl CoA (RECOAH2)
   (R)-Hydroxyhexanoyl-CoA ⇌ H2O + Trans-Hex-2-enoyl-CoA  (cytosol)
   Genes: ALHEKM_00890 or ALHEKM_01843

42. R hydroxy acyl CoA thioesterase  C60 (RHACOAE60)
   (R)-Hydroxyhexanoyl-CoA + H2O → 3 hydroxyhexanoic acid + CoA + H+  (cytosol)
   Genes: ALHEKM_06077

43. R 3 Hydroxyacid Acyl CoA Synthetase  C60 (ACSPHAC60)
   3 hydroxyhexanoic acid + ATP + CoA → (R)-Hydroxyhexanoyl-CoA + AMP + Diphosphate  (cytosol)
   Genes: ALHEKM_00596 or ALHEKM_01595 or ALHEKM_06047

44. 3R  3 Hydroxyacyl CoANADP oxidoreductase (RHACOAR70)
   3 oxoheptanoyl CoA + H+ + NADPH ⇌ 3 Hydroxyheptanoyl CoA + NADP+  (cytosol)
   Genes: ALHEKM_04158

45. 3 hydroxyacyl Coa dehydratase   3R  3 hydroxyheptanoyl CoA (RECOAH9)
   3 Hydroxyheptanoyl CoA ⇌ H2O + Hep 2 enoyl CoA  (cytosol)
   Genes: ALHEKM_00890 or ALHEKM_01843

46. R hydroxy acyl CoA thioesterase  C70 (RHACOAE70)
   3 Hydroxyheptanoyl CoA + H2O → 3 hydroxyheptanoic acid + CoA + H+  (cytosol)
   Genes: ALHEKM_06077

47. R 3 Hydroxyacid Acyl CoA Synthetase  C70 (ACSPHAC70)
   3 hydroxyheptanoic acid + ATP + CoA → 3 Hydroxyheptanoyl CoA + AMP + Diphosphate  (cytosol)
   Genes: ALHEKM_00596 or ALHEKM_01595 or ALHEKM_06047

48. 3R  3 Hydroxyacyl CoANADP oxidoreductase (RHACOAR80), EC 1.1.1.36
   3-Oxooctanoyl-CoA + H+ + NADPH ⇌ (R)-Hydroxyoctanoyl-CoA + NADP+  (cytosol)
   Genes: ALHEKM_04158
   MetaNetX MNXR104024

49. 3 hydroxyacyl Coa dehydratase   3R  3 hydroxyoctanoyl CoA (RECOAH3)
   (R)-Hydroxyoctanoyl-CoA ⇌ H2O + Trans-Oct-2-enoyl-CoA  (cytosol)
   Genes: ALHEKM_00890 or ALHEKM_01843

50. R hydroxy acyl CoA thioesterase  C80 (RHACOAE80)
   (R)-Hydroxyoctanoyl-CoA + H2O → 3 hydroxyoctanoic acid + CoA + H+  (cytosol)
   Genes: ALHEKM_06077

51. R 3 Hydroxyacid Acyl CoA Synthetase  C80 (ACSPHAC80)
   3 hydroxyoctanoic acid + ATP + CoA → (R)-Hydroxyoctanoyl-CoA + AMP + Diphosphate  (cytosol)
   Genes: ALHEKM_00596 or ALHEKM_01595 or ALHEKM_06047

52. 3R  3 Hydroxyacyl CoANADP oxidoreductase (RHACOAR90)
   3 Oxononanoyl CoA + H+ + NADPH ⇌ 3 Hydroxynonanoyl CoA + NADP+  (cytosol)
   Genes: ALHEKM_04158

53. 3 hydroxyacyl Coa dehydratase   3R  3 hydroxynonanoyl CoA (RECOAH10)
   3 Hydroxynonanoyl CoA ⇌ H2O + Nona 2 enoyl CoA  (cytosol)
   Genes: ALHEKM_00890 or ALHEKM_01843

54. R hydroxy acyl CoA thioesterase  C90 (RHACOAE90)
   3 Hydroxynonanoyl CoA + H2O → 3 hydroxynonanoic acid + CoA + H+  (cytosol)
   Genes: ALHEKM_06077

55. R 3 Hydroxyacid Acyl CoA Synthetase  C90 (ACSPHAC90)
   3 hydroxynonanoic acid + ATP + CoA → 3 Hydroxynonanoyl CoA + AMP + Diphosphate  (cytosol)
   Genes: ALHEKM_00596 or ALHEKM_01595 or ALHEKM_06047

56. R  Hydroxyacyl CoANADP oxidoreductase (RHACOARP100)
   3 Oxophenyldecanoyl CoA + H+ + NADPH ⇌ 3 Hydroxyphenyldecanoyl CoA + NADP+  (cytosol)
   Genes: ALHEKM_04158

57. 3 hydroxyacyl Coa dehydratase   3R  3 hydroxyphenyldecanoyl CoA (RECOAH11)
   3 Hydroxyphenyldecanoyl CoA ⇌ H2O + Phenyl deca 2 enoyl CoA  (cytosol)
   Genes: ALHEKM_01843

58. R hydroxy phenyl acyl CoA thioesterase  Phenyl C100 (RHACOAEP100)
   3 Hydroxyphenyldecanoyl CoA + H2O → 3 Hydroxy 10 phenyldecanoic acid + CoA + H+  (cytosol)
   Genes: ALHEKM_06077

59. R 3 Hydroxyacid Acyl CoA Synthetase  Phenyl C100 (ACSPHACP100)
   3 Hydroxy 10 phenyldecanoic acid + ATP + CoA → 3 Hydroxyphenyldecanoyl CoA + AMP + Diphosphate  (cytosol)
   Genes: ALHEKM_01595 or ALHEKM_06047

60. R  Hydroxyacyl CoANADP oxidoreductase (RHACOARP40)
   3 Oxophenylbutanoyl CoA + H+ + NADPH ⇌ 3 Hydroxyphenylbutanoyl CoA + NADP+  (cytosol)
   Genes: ALHEKM_04158

61. 3 hydroxyacyl Coa dehydratase   3R  3 hydroxyphenylbutanoyl CoA (RECOAH17)
   3 Hydroxyphenylbutanoyl CoA ⇌ H2O + 4 Phenyl but 2 enoyl CoA  (cytosol)
   Genes: ALHEKM_01843

62. R hydroxy phenyl acyl CoA thioesterase  Phenyl C40 (RHACOAEP40)
   3 Hydroxyphenylbutanoyl CoA + H2O → 3 Hydroxyphenylbutanoic acid + CoA + H+  (cytosol)
   Genes: ALHEKM_06077

63. R 3 Hydroxyacid Acyl CoA Synthetase  Phenyl C40 (ACSPHACP40)
   3 Hydroxyphenylbutanoic acid + ATP + CoA → 3 Hydroxyphenylbutanoyl CoA + AMP + Diphosphate  (cytosol)
   Genes: ALHEKM_01595 or ALHEKM_06047

64. R  Hydroxyacyl CoANADP oxidoreductase (RHACOARP50)
   3 Oxophenylpentanoyl CoA + H+ + NADPH ⇌ 3 Hydroxyphenylpentanoyl CoA + NADP+  (cytosol)
   Genes: ALHEKM_04158

65. 3 hydroxyacyl Coa dehydratase   3R  3 hydroxyphenylpentanoyl CoA (RECOAH16)
   3 Hydroxyphenylpentanoyl CoA ⇌ H2O + Phenyl pent 2 enoyl CoA  (cytosol)
   Genes: ALHEKM_00890 or ALHEKM_01843

66. R hydroxy phenyl acyl CoA thioesterase  Phenyl C50 (RHACOAEP50)
   3 Hydroxyphenylpentanoyl CoA + H2O → 3 Hydroxy 5 phenylpentanoic acic + CoA + H+  (cytosol)
   Genes: ALHEKM_06077

67. R 3 Hydroxyacid Acyl CoA Synthetase  Phenyl C50 (ACSPHACP50)
   3 Hydroxy 5 phenylpentanoic acic + ATP + CoA → 3 Hydroxyphenylpentanoyl CoA + AMP + Diphosphate  (cytosol)
   Genes: ALHEKM_01595 or ALHEKM_06047

68. R  Hydroxyacyl CoANADP oxidoreductase (RHACOARP60)
   3 Oxophenylhexanoyl CoA + H+ + NADPH ⇌ 3 Hydroxyphenylhexanoyl CoA + NADP+  (cytosol)
   Genes: ALHEKM_04158

69. 3 hydroxyacyl Coa dehydratase   3R  3 hydroxyphenylhexanoyl CoA (RECOAH15)
   3 Hydroxyphenylhexanoyl CoA ⇌ H2O + Phenyl hexa 2 enoyl CoA  (cytosol)
   Genes: ALHEKM_00890 or ALHEKM_01843

70. R hydroxy phenyl acyl CoA thioesterase  Phenyl C60 (RHACOAEP60)
   3 Hydroxyphenylhexanoyl CoA + H2O → 3 Hydroxy 6 phenylhexanoic acid + CoA + H+  (cytosol)
   Genes: ALHEKM_06077

71. R 3 Hydroxyacid Acyl CoA Synthetase  Phenyl C60 (ACSPHACP60)
   3 Hydroxy 6 phenylhexanoic acid + ATP + CoA → 3 Hydroxyphenylhexanoyl CoA + AMP + Diphosphate  (cytosol)
   Genes: ALHEKM_01595 or ALHEKM_06047

72. R  Hydroxyacyl CoANADP oxidoreductase (RHACOARP70)
   3 Oxophenylheptanoyl CoA + H+ + NADPH ⇌ 3 Hydroxyphenylheptanoyl CoA + NADP+  (cytosol)
   Genes: ALHEKM_04158

73. 3 hydroxyacyl Coa dehydratase   3R  3 hydroxyphenylheptanoyl CoA (RECOAH14)
   3 Hydroxyphenylheptanoyl CoA ⇌ H2O + Phenyl hepta 2 enoyl CoA  (cytosol)
   Genes: ALHEKM_00890 or ALHEKM_01843

74. R hydroxy phenyl acyl CoA thioesterase  Phenyl C70 (RHACOAEP70)
   3 Hydroxyphenylheptanoyl CoA + H2O → 3 Hydroxy 7 phenylheptanoic acid + CoA + H+  (cytosol)
   Genes: ALHEKM_06077

75. R 3 Hydroxyacid Acyl CoA Synthetase  Phenyl C70 (ACSPHACP70)
   3 Hydroxy 7 phenylheptanoic acid + ATP + CoA → 3 Hydroxyphenylheptanoyl CoA + AMP + Diphosphate  (cytosol)
   Genes: ALHEKM_01595 or ALHEKM_06047

76. R  Hydroxyacyl CoANADP oxidoreductase (RHACOARP80)
   3 Oxophenyloctanoyl CoA + H+ + NADPH ⇌ 3 Hydroxyphenyloctanoyl CoA + NADP+  (cytosol)
   Genes: ALHEKM_04158

77. 3 hydroxyacyl Coa dehydratase   3R  3 hydroxyphenyloctanoyl CoA (RECOAH13)
   3 Hydroxyphenyloctanoyl CoA ⇌ H2O + Phenyl octa 2 enoyl CoA  (cytosol)
   Genes: ALHEKM_00890 or ALHEKM_01843

78. R hydroxy phenyl acyl CoA thioesterase  Phenyl C80 (RHACOAEP80)
   3 Hydroxyphenyloctanoyl CoA + H2O → 3 Hydroxy 8 phenyloctanoic acid + CoA + H+  (cytosol)
   Genes: ALHEKM_06077

79. R 3 Hydroxyacid Acyl CoA Synthetase  Phenyl C80 (ACSPHACP80)
   3 Hydroxy 8 phenyloctanoic acid + ATP + CoA → 3 Hydroxyphenyloctanoyl CoA + AMP + Diphosphate  (cytosol)
   Genes: ALHEKM_01595 or ALHEKM_06047

80. R  Hydroxyacyl CoANADP oxidoreductase (RHACOARP90)
   3 Oxophenylnonanoyl CoA + H+ + NADPH ⇌ 3 Hydroxyphenylnonanoyl CoA + NADP+  (cytosol)
   Genes: ALHEKM_04158

81. 3 hydroxyacyl Coa dehydratase   3R  3 hydroxyphenylnonanoyl CoA (RECOAH12)
   3 Hydroxyphenylnonanoyl CoA ⇌ H2O + Phenyl nona 2 enoyl CoA  (cytosol)
   Genes: ALHEKM_00890 or ALHEKM_01843

82. R hydroxy phenyl acyl CoA thioesterase  Phenyl C90 (RHACOAEP90)
   3 Hydroxyphenylnonanoyl CoA + H2O → 3 Hydroxy 9 phenylnonanoic acid + CoA + H+  (cytosol)
   Genes: ALHEKM_06077

83. R 3 Hydroxyacid Acyl CoA Synthetase  Phenyl C90 (ACSPHACP90)
   3 Hydroxy 9 phenylnonanoic acid + ATP + CoA → 3 Hydroxyphenylnonanoyl CoA + AMP + Diphosphate  (cytosol)
   Genes: ALHEKM_01595 or ALHEKM_06047

84. R  Hydroxyacyl CoANADP oxidoreductase (RHACOART60)
   3 Oxo 6 acetylthiohexanoyl CoA + H+ + NADPH ⇌ 3 Hydroxy 6 acetylthiohexanoyl CoA + NADP+  (cytosol)
   Genes: ALHEKM_04158

85. 3 hydroxyacyl Coa dehydratase   3R  3 hydroxy 6 acetylthiohexanoyl CoA (RECOAH19)
   3 Hydroxy 6 acetylthiohexanoyl CoA ⇌ 6 acetylthiohex 2 enoyl CoA + H2O  (cytosol)
   Genes: ALHEKM_00890 or ALHEKM_01843

86. R hydroxy acetylthio acyl CoA thioesterase  Acetylthio C60 (RHACOAET60)
   3 Hydroxy 6 acetylthiohexanoyl CoA + H2O → 3 Hydroxy 6acetylthiohexanoic acid + CoA + H+  (cytosol)
   Genes: ALHEKM_06077

87. R 3 Hydroxyacid Acyl CoA Synthetase  Acetylthio C60 (ACSPHACT60)
   3 Hydroxy 6acetylthiohexanoic acid + ATP + CoA → 3 Hydroxy 6 acetylthiohexanoyl CoA + AMP + Diphosphate  (cytosol)
   Genes: ALHEKM_01595 or ALHEKM_06047

88. R 3 Hydroxyacid Acyl CoA Synthetase  C160 (ACSPHAC160)
   3 Hydroxyhexadecanoic acid + ATP + CoA → 3 Hydroxyhexadecanoyl CoA + AMP + Diphosphate  (cytosol)
   Genes: ALHEKM_00596 or ALHEKM_01595 or ALHEKM_06047

89. 3 hydroxyacyl Coa dehydratase   3R  3 hydroxyhexadecanoyl CoA (RECOAH7)
   3 Hydroxyhexadecanoyl CoA ⇌ H2O + Trans-Hexadec-2-enoyl-CoA  (cytosol)
   Genes: ALHEKM_01843

90. R hydroxy acyl CoA thioesterase  C160 (RHACOAE160)
   3 Hydroxyhexadecanoyl CoA + H2O → 3 Hydroxyhexadecanoic acid + CoA + H+  (cytosol)
   Genes: ALHEKM_06077

91. R 3 Hydroxyacid Acyl CoA Synthetase  C50 (ACSPHAC50)
   3 Hydroxypentanoic acid + ATP + CoA → 3 Hydroxpypentoyl CoA + AMP + Diphosphate  (cytosol)
   Genes: ALHEKM_00596 or ALHEKM_01595 or ALHEKM_06047

92. 3 hydroxyacyl Coa dehydratase   3R  3 hydroxypentanoyl CoA (RECOAH8)
   3 Hydroxpypentoyl CoA ⇌ H2O + Pent-2-enoyl-CoA  (cytosol)
   Genes: ALHEKM_00890 or ALHEKM_01843

93. R hydroxy acyl CoA thioesterase  C50 (RHACOAE50)
   3 Hydroxpypentoyl CoA + H2O → 3 Hydroxypentanoic acid + CoA + H+  (cytosol)
   Genes: ALHEKM_06077

94. R 3 Hydroxyacid Acyl CoA Synthetase  Acetylthio C40 (ACSPHACT40)
   3 Hydroxy 4 acetylthiobutanoic acid + ATP + CoA → 3 Hydroxy 4 acetylthiobutanyl CoA + AMP + Diphosphate  (cytosol)
   Genes: ALHEKM_01595 or ALHEKM_06047

95. 3 hydroxyacyl Coa dehydratase   3R  3 hydroxy 4 acetylthiobutanoyl CoA (RECOAH20)
   3 Hydroxy 4 acetylthiobutanyl CoA ⇌ 4 acetylthiobut 2 enoyl CoA + H2O  (cytosol)
   Genes: ALHEKM_01843

96. R hydroxy acetylthio acyl CoA thioesterase  Acetylthio C40 (RHACOAET40)
   3 Hydroxy 4 acetylthiobutanyl CoA + H2O → 3 Hydroxy 4 acetylthiobutanoic acid + CoA + H+  (cytosol)
   Genes: ALHEKM_06077